Biosynthesis of amino acids - Saccharobesus litoralis
KEGG pathway cate01230
Organism: Saccharobesus litoralis (Prokaryotes > Bacteria > other Gammaproteobacteria > Saccharobesus)
The steps and any description are KEGG's general ones. This genome's genes are matched to them by orthology.
Class: Pathway map

This map presents a modular architecture of the biosynthesis pathways of twenty amino acids, which may be viewed as consisting of the core part and its extensions. The core part is the KEGG module for conversion of three-carbon compounds from glyceraldehyde-3P to pyruvate, together with the pathways around serine and glycine. This KEGG module is the most conserved one in the KEGG MODULE database and is found in almost all the completely sequenced genomes. The extensions are the pathways containing the reaction modules RM001, RM033, RM032, and RM002 for biosynthesis of branched-chain amino acids (left) and basic amino acids (bottom), and the pathways for biosynthesis of histidine and aromatic amino acids (top right). It is interesting to note that the so-called essential amino acids that cannot be synthesized in human and other organisms generally appear in these extensions. Furthermore, the bottom extension of basic amino acids appears to be most divergent containing multiple pathways for lysine biosynthesis and multiple gene sets for arginine biosynthesis.

## Valine/isoleucine biosynthesis, pyruvate => valine / 2-oxobutanoate => isoleucine (module M00019, complete in this genome)
(1) Pyruvate => (S)-2-Acetolactate. (S)-2-Acetolactate + CO2 <=> 2 Pyruvate (R00226, EC 2.2.1.6). Catalysed by acetolactate synthase I/II/III large subunit: C2869_11090, C2869_13670, C2869_21570; acetolactate synthase I/III small subunit: C2869_11095; acetolactate synthase II small subunit: C2869_21565.
(2) (S)-2-Acetolactate <=> 3-Hydroxy-3-methyl-2-oxobutanoic acid (R05071, EC 1.1.1.86). Catalysed by ketol-acid reductoisomerase: C2869_09565.
(3) 3-Hydroxy-3-methyl-2-oxobutanoic acid => (R)-2,3-Dihydroxy-3-methylbutanoate. (R)-2,3-Dihydroxy-3-methylbutanoate + NADP+ <=> 3-Hydroxy-3-methyl-2-oxobutanoic acid + NADPH + H+ (R04440, EC 1.1.1.86). Catalysed by ketol-acid reductoisomerase: C2869_09565.
  Alternative to steps 2-3: (S)-2-Acetolactate => (R)-2,3-Dihydroxy-3-methylbutanoate. (R)-2,3-Dihydroxy-3-methylbutanoate + NADP+ <=> (S)-2-Acetolactate + NADPH + H+ (R04439, EC 1.1.1.86). Catalysed by ketol-acid reductoisomerase: C2869_09565.
(4) (R)-2,3-Dihydroxy-3-methylbutanoate => 3-Methyl-2-oxobutanoic acid. (R)-2,3-Dihydroxy-3-methylbutanoate <=> 3-Methyl-2-oxobutanoic acid + H2O (R04441, EC 4.2.1.9). Catalysed by dihydroxy-acid dehydratase: C2869_21555.
(5) 3-Methyl-2-oxobutanoic acid <=> L-Valine. L-Valine + 2-Oxoglutarate <=> 3-Methyl-2-oxobutanoic acid + L-Glutamate (R01214, EC 2.6.1.42). Catalysed by branched-chain amino acid aminotransferase: C2869_21560.
(6) New starting compound: 2-Oxobutanoate => (S)-2-Aceto-2-hydroxybutanoate. Pyruvate + 2-Oxobutanoate <=> (S)-2-Aceto-2-hydroxybutanoate + CO2 (R08648, EC 2.2.1.6). Catalysed by acetolactate synthase I/II/III large subunit: C2869_11090, C2869_13670, C2869_21570; acetolactate synthase I/III small subunit: C2869_11095; acetolactate synthase II small subunit: C2869_21565.
(7) (S)-2-Aceto-2-hydroxybutanoate <=> (R)-3-Hydroxy-3-methyl-2-oxopentanoate (R05069, EC 1.1.1.86). Catalysed by ketol-acid reductoisomerase: C2869_09565.
(8) (R)-3-Hydroxy-3-methyl-2-oxopentanoate => (R)-2,3-Dihydroxy-3-methylpentanoate. (R)-2,3-Dihydroxy-3-methylpentanoate + NADP+ <=> (R)-3-Hydroxy-3-methyl-2-oxopentanoate + NADPH + H+ (R05068, EC 1.1.1.86). Catalysed by ketol-acid reductoisomerase: C2869_09565.
(9) (R)-2,3-Dihydroxy-3-methylpentanoate => (S)-3-Methyl-2-oxopentanoic acid. (R)-2,3-Dihydroxy-3-methylpentanoate <=> (S)-3-Methyl-2-oxopentanoic acid + H2O (R05070, EC 4.2.1.9). Catalysed by dihydroxy-acid dehydratase: C2869_21555.
(10) (S)-3-Methyl-2-oxopentanoic acid <=> L-Isoleucine. L-Isoleucine + 2-Oxoglutarate <=> (S)-3-Methyl-2-oxopentanoic acid + L-Glutamate (R02199, EC 2.6.1.42). Catalysed by branched-chain amino acid aminotransferase: C2869_21560.

## Lysine biosynthesis, succinyl-DAP pathway, aspartate => lysine (module M00016, complete in this genome)
(1) L-Aspartate => 4-Phospho-L-aspartate. ATP + L-Aspartate <=> ADP + 4-Phospho-L-aspartate (R00480, EC 2.7.2.4). Catalysed by aspartate kinase: C2869_00265, C2869_01065; bifunctional aspartokinase / homoserine dehydrogenase 1: C2869_12580.
(2) 4-Phospho-L-aspartate => L-Aspartate 4-semialdehyde. L-Aspartate 4-semialdehyde + Orthophosphate + NADP+ <=> 4-Phospho-L-aspartate + NADPH + H+ (R02291, EC 1.2.1.11). Catalysed by aspartate-semialdehyde dehydrogenase: asd (C2869_14045), C2869_17320.
(3) L-Aspartate 4-semialdehyde => (2S,4S)-4-Hydroxy-2,3,4,5-tetrahydrodipicolinate. L-Aspartate 4-semialdehyde + Pyruvate <=> (2S,4S)-4-Hydroxy-2,3,4,5-tetrahydrodipicolinate + H2O (R10147, EC 4.3.3.7). Catalysed by 4-hydroxy-tetrahydrodipicolinate synthase: C2869_00280.
(4) (2S,4S)-4-Hydroxy-2,3,4,5-tetrahydrodipicolinate => 2,3,4,5-Tetrahydrodipicolinate. 2,3,4,5-Tetrahydrodipicolinate + NAD+ + H2O <=> (2S,4S)-4-Hydroxy-2,3,4,5-tetrahydrodipicolinate + NADH + H+ (R04198, EC 1.17.1.8). Catalysed by 4-hydroxy-tetrahydrodipicolinate reductase: C2869_11785. Alternatively: 2,3,4,5-Tetrahydrodipicolinate + NADP+ + H2O <=> (2S,4S)-4-Hydroxy-2,3,4,5-tetrahydrodipicolinate + NADPH + H+ (R04199, EC 1.17.1.8). Catalysed by 4-hydroxy-tetrahydrodipicolinate reductase: C2869_11785.
(5) 2,3,4,5-Tetrahydrodipicolinate => N-Succinyl-2-L-amino-6-oxoheptanedioate. Succinyl-CoA + 2,3,4,5-Tetrahydrodipicolinate + H2O <=> CoA + N-Succinyl-2-L-amino-6-oxoheptanedioate (R04365, EC 2.3.1.117). Catalysed by 2,3,4,5-tetrahydropyridine-2,6-dicarboxylate N-succinyltransferase: dapD (C2869_17785).
(6) N-Succinyl-2-L-amino-6-oxoheptanedioate => N-Succinyl-LL-2,6-diaminoheptanedioate. N-Succinyl-LL-2,6-diaminoheptanedioate + 2-Oxoglutarate <=> N-Succinyl-2-L-amino-6-oxoheptanedioate + L-Glutamate (R04475, EC 2.6.1.17). Catalysed by acetylornithine/N-succinyldiaminopimelate aminotransferase: C2869_19105.
(7) N-Succinyl-LL-2,6-diaminoheptanedioate => LL-2,6-Diaminoheptanedioate. N-Succinyl-LL-2,6-diaminoheptanedioate + H2O <=> Succinate + LL-2,6-Diaminoheptanedioate (R02734, EC 3.5.1.18). Catalysed by succinyl-diaminopimelate desuccinylase: dapE (C2869_14970).
(8) LL-2,6-Diaminoheptanedioate <=> meso-2,6-Diaminoheptanedioate (R02735, EC 5.1.1.7). Catalysed by diaminopimelate epimerase: C2869_07955.
(9) meso-2,6-Diaminoheptanedioate => L-Lysine. meso-2,6-Diaminoheptanedioate <=> L-Lysine + CO2 (R00451, EC 4.1.1.20). Catalysed by diaminopimelate decarboxylase: lysA (C2869_08515).

## Methionine biosynthesis, aspartate => homoserine => methionine (module M00017, complete in this genome)
(1) L-Aspartate => 4-Phospho-L-aspartate. Reaction R00480 (C2869_00265, C2869_01065, C2869_12580), as in step 1 of module M00016.
(2) 4-Phospho-L-aspartate => L-Aspartate 4-semialdehyde. Reaction R02291 (asd, C2869_17320), as in step 2 of module M00016.
(3) L-Aspartate 4-semialdehyde => L-Homoserine. L-Homoserine + NAD+ <=> L-Aspartate 4-semialdehyde + NADH + H+ (R01773, EC 1.1.1.3). Catalysed by bifunctional aspartokinase / homoserine dehydrogenase 1: C2869_12580. Alternatively: L-Homoserine + NADP+ <=> L-Aspartate 4-semialdehyde + NADPH + H+ (R01775, EC 1.1.1.3). Catalysed by bifunctional aspartokinase / homoserine dehydrogenase 1: C2869_12580.
(4) L-Homoserine => O-Succinyl-L-homoserine. Succinyl-CoA + L-Homoserine <=> CoA + O-Succinyl-L-homoserine (R01777, EC 2.3.1.46). Catalysed by homoserine O-succinyltransferase/O-acetyltransferase: C2869_01305.
(5) O-Succinyl-L-homoserine => L-Cystathionine. O-Succinyl-L-homoserine + L-Cysteine <=> L-Cystathionine + Succinate (R03260, EC 2.5.1.48). Catalysed by cystathionine gamma-synthase: metB (C2869_08585).
(6) From the product of step 3: L-Homoserine => O-Phospho-L-homoserine. ATP + L-Homoserine <=> ADP + O-Phospho-L-homoserine (R01771, EC 2.7.1.39). Catalysed by homoserine kinase: C2869_12585.
(7) O-Phospho-L-homoserine => L-Cystathionine. Reaction R13363. No gene is listed for this step.
(8) L-Cystathionine => L-Homocysteine. L-Cystathionine + H2O <=> L-Homocysteine + Ammonia + Pyruvate (R01286, EC 4.4.1.13). Catalysed by cysteine-S-conjugate beta-lyase: C2869_02365.
(9) L-Homocysteine => L-Methionine. 5-Methyltetrahydrofolate + L-Homocysteine <=> Tetrahydrofolate + L-Methionine (R00946, EC 2.1.1.13). Catalysed by 5-methyltetrahydrofolate--homocysteine methyltransferase: C2869_01290. Alternatively: 5-Methyltetrahydropteroyltri-L-glutamate + L-Homocysteine <=> Tetrahydropteroyltri-L-glutamate + L-Methionine (R04405, EC 2.1.1.14). Catalysed by 5-methyltetrahydropteroyltriglutamate--homocysteine methyltransferase: C2869_03360.

## Histidine biosynthesis, PRPP => histidine (module M00026, complete in this genome)
(1) 5-Phospho-alpha-D-ribose 1-diphosphate => 1-(5-Phospho-D-ribosyl)-ATP. 1-(5-Phospho-D-ribosyl)-ATP + Diphosphate <=> ATP + 5-Phospho-alpha-D-ribose 1-diphosphate (R01071, EC 2.4.2.17). Catalysed by ATP phosphoribosyltransferase: C2869_14395.
(2) 1-(5-Phospho-D-ribosyl)-ATP => Phosphoribosyl-AMP. 1-(5-Phospho-D-ribosyl)-ATP + H2O <=> Phosphoribosyl-AMP + Diphosphate (R04035, EC 3.6.1.31). Catalysed by phosphoribosyl-AMP cyclohydrolase / phosphoribosyl-ATP pyrophosphohydrolase: C2869_14360.
(3) Phosphoribosyl-AMP => 5-(5-Phospho-D-ribosylaminoformimino)-1-(5-phosphoribosyl)-imidazole-4-carboxamide. Phosphoribosyl-AMP + H2O <=> 5-(5-Phospho-D-ribosylaminoformimino)-1-(5-phosphoribosyl)-imidazole-4-carboxamide (R04037, EC 3.5.4.19). Catalysed by phosphoribosyl-AMP cyclohydrolase / phosphoribosyl-ATP pyrophosphohydrolase: C2869_14360.
(4) 5-(5-Phospho-D-ribosylaminoformimino)-1-(5-phosphoribosyl)-imidazole-4-carboxamide <=> N-(5'-Phospho-D-1'-ribulosylformimino)-5-amino-1-(5''-phospho-D-ribosyl)-4-imidazolecarboxamide (R04640, EC 5.3.1.16). Catalysed by phosphoribosylformimino-5-aminoimidazole carboxamide ribotide isomerase: hisA (C2869_14370).
(5) N-(5'-Phospho-D-1'-ribulosylformimino)-5-amino-1-(5''-phospho-D-ribosyl)-4-imidazolecarboxamide => D-erythro-1-(Imidazol-4-yl)glycerol 3-phosphate. N-(5'-Phospho-D-1'-ribulosylformimino)-5-amino-1-(5''-phospho-D-ribosyl)-4-imidazolecarboxamide + L-Glutamine <=> D-erythro-1-(Imidazol-4-yl)glycerol 3-phosphate + 1-(5'-Phosphoribosyl)-5-amino-4-imidazolecarboxamide + L-Glutamate (R04558, EC 4.3.2.10). Catalysed by imidazole glycerol-phosphate synthase subunit HisF: C2869_14365; imidazole glycerol-phosphate synthase subunit HisH: hisH (C2869_14375).
(6) D-erythro-1-(Imidazol-4-yl)glycerol 3-phosphate => 3-(Imidazol-4-yl)-2-oxopropyl phosphate. D-erythro-1-(Imidazol-4-yl)glycerol 3-phosphate <=> 3-(Imidazol-4-yl)-2-oxopropyl phosphate + H2O (R03457, EC 4.2.1.19). Catalysed by imidazoleglycerol-phosphate dehydratase / histidinol-phosphatase: C2869_14380.
(7) 3-(Imidazol-4-yl)-2-oxopropyl phosphate => L-Histidinol phosphate. L-Histidinol phosphate + 2-Oxoglutarate <=> 3-(Imidazol-4-yl)-2-oxopropyl phosphate + L-Glutamate (R03243, EC 2.6.1.9). Catalysed by histidinol-phosphate aminotransferase: C2869_14385.
(8) L-Histidinol phosphate => L-Histidinol. L-Histidinol phosphate + H2O <=> L-Histidinol + Orthophosphate (R03013, EC 3.1.3.15). Catalysed by imidazoleglycerol-phosphate dehydratase / histidinol-phosphatase: C2869_14380.
(9) L-Histidinol => L-Histidinal. L-Histidinol + NAD+ <=> L-Histidinal + NADH + H+ (R03012, EC 1.1.1.23). Catalysed by histidinol dehydrogenase: hisD (C2869_14390).
(10) L-Histidinal => L-Histidine. L-Histidinal + H2O + NAD+ <=> L-Histidine + NADH + H+ (R01163, EC 1.1.1.23). Catalysed by histidinol dehydrogenase: hisD.

## Shikimate pathway, phosphoenolpyruvate + erythrose-4P => chorismate (module M00022, complete in this genome)
(1) Phosphoenolpyruvate + D-Erythrose 4-phosphate => 2-Dehydro-3-deoxy-D-arabino-heptonate 7-phosphate. Phosphoenolpyruvate + D-Erythrose 4-phosphate + H2O <=> 2-Dehydro-3-deoxy-D-arabino-heptonate 7-phosphate + Orthophosphate (R01826, EC 2.5.1.54). Catalysed by 3-deoxy-7-phosphoheptulonate synthase: C2869_00345, C2869_14665.
(2) 2-Dehydro-3-deoxy-D-arabino-heptonate 7-phosphate => 3-Dehydroquinate. 2-Dehydro-3-deoxy-D-arabino-heptonate 7-phosphate <=> 3-Dehydroquinate + Orthophosphate (R03083, EC 4.2.3.4). Catalysed by 3-dehydroquinate synthase: aroB (C2869_00130), C2869_08655, aroB (C2869_13630).
(3) 3-Dehydroquinate => 3-Dehydroshikimate. 3-Dehydroquinate <=> 3-Dehydroshikimate + H2O (R03084, EC 4.2.1.10). Catalysed by 3-dehydroquinate dehydratase II: aroQ (C2869_04440).
(4) 3-Dehydroshikimate => Shikimate. Shikimate + NADP+ <=> 3-Dehydroshikimate + NADPH + H+ (R02413, EC 1.1.1.25). Catalysed by shikimate dehydrogenase: C2869_07920.
(5) Shikimate => Shikimate 3-phosphate. ATP + Shikimate <=> ADP + Shikimate 3-phosphate (R02412, EC 2.7.1.71). Catalysed by shikimate kinase: C2869_08650.
(6) Shikimate 3-phosphate => 5-O-(1-Carboxyvinyl)-3-phosphoshikimate. Phosphoenolpyruvate + Shikimate 3-phosphate <=> Orthophosphate + 5-O-(1-Carboxyvinyl)-3-phosphoshikimate (R03460, EC 2.5.1.19). Catalysed by 3-phosphoshikimate 1-carboxyvinyltransferase: aroA (C2869_18105).
(7) 5-O-(1-Carboxyvinyl)-3-phosphoshikimate => Chorismate. 5-O-(1-Carboxyvinyl)-3-phosphoshikimate <=> Chorismate + Orthophosphate (R01714, EC 4.2.3.5). Catalysed by chorismate synthase: C2869_17895.

## Tryptophan biosynthesis, chorismate => tryptophan (module M00023, complete in this genome)
(1) Chorismate => Anthranilate. Chorismate + Ammonia <=> Anthranilate + Pyruvate + H2O (R00985, EC 4.1.3.27). Catalysed by anthranilate synthase component I: C2869_15260; anthranilate synthase component II: C2869_15265. Alternatively: Chorismate + L-Glutamine <=> Anthranilate + Pyruvate + L-Glutamate (R00986, EC 4.1.3.27). Catalysed by anthranilate synthase component I: C2869_15260; anthranilate synthase component II: C2869_15265.
(2) Anthranilate => N-(5-Phospho-D-ribosyl)anthranilate. N-(5-Phospho-D-ribosyl)anthranilate + Diphosphate <=> Anthranilate + 5-Phospho-alpha-D-ribose 1-diphosphate (R01073, EC 2.4.2.18). Catalysed by anthranilate phosphoribosyltransferase: trpD (C2869_15270).
(3) N-(5-Phospho-D-ribosyl)anthranilate <=> 1-(2-Carboxyphenylamino)-1-deoxy-D-ribulose 5-phosphate (R03509, EC 5.3.1.24). Catalysed by indole-3-glycerol phosphate synthase / phosphoribosylanthranilate isomerase: C2869_15275.
(4) 1-(2-Carboxyphenylamino)-1-deoxy-D-ribulose 5-phosphate => Indoleglycerol phosphate. 1-(2-Carboxyphenylamino)-1-deoxy-D-ribulose 5-phosphate <=> Indoleglycerol phosphate + CO2 + H2O (R03508, EC 4.1.1.48). Catalysed by indole-3-glycerol phosphate synthase / phosphoribosylanthranilate isomerase: C2869_15275.
(5) Indoleglycerol phosphate => L-Tryptophan. L-Serine + Indoleglycerol phosphate <=> L-Tryptophan + D-Glyceraldehyde 3-phosphate + H2O (R02722, EC 4.2.1.20). Catalysed by tryptophan synthase alpha chain: C2869_15285; tryptophan synthase beta chain: trpB (C2869_15280).

## Glycolysis, core module involving three-carbon compounds (module M00002, complete in this genome)
(1) Glycerone phosphate <=> D-Glyceraldehyde 3-phosphate. D-Glyceraldehyde 3-phosphate <=> Glycerone phosphate (R01015, EC 5.3.1.1). Catalysed by triosephosphate isomerase (TIM): C2869_02765, C2869_06760, C2869_11830.
(2) D-Glyceraldehyde 3-phosphate <=> 3-Phospho-D-glyceroyl phosphate. D-Glyceraldehyde 3-phosphate + Orthophosphate + NAD+ <=> 3-Phospho-D-glyceroyl phosphate + NADH + H+ (R01061, EC 1.2.1.12). Catalysed by glyceraldehyde 3-phosphate dehydrogenase (phosphorylating): gap (C2869_15160).
(3) 3-Phospho-D-glyceroyl phosphate <=> 3-Phospho-D-glycerate. ATP + 3-Phospho-D-glycerate <=> ADP + 3-Phospho-D-glyceroyl phosphate (R01512, EC 2.7.2.3). Catalysed by phosphoglycerate kinase: pgk (C2869_03115), pgk (C2869_18740).
(4) 3-Phospho-D-glycerate <=> 2-Phospho-D-glycerate. 2-Phospho-D-glycerate <=> 3-Phospho-D-glycerate (R01518, EC 5.4.2.12). Catalysed by 2,3-bisphosphoglycerate-independent phosphoglycerate mutase: C2869_08730.
(5) 2-Phospho-D-glycerate <=> Phosphoenolpyruvate. 2-Phospho-D-glycerate <=> Phosphoenolpyruvate + H2O (R00658, EC 4.2.1.11). Catalysed by enolase 1/2/3: C2869_14555.
(6) Phosphoenolpyruvate => Pyruvate. ATP + Pyruvate <=> ADP + Phosphoenolpyruvate (R00200, EC 2.7.1.40). Catalysed by pyruvate kinase: pyk (C2869_15920), pyk (C2869_15945).

## Ornithine biosynthesis, glutamate => ornithine (module M00028, complete in this genome)
(1) L-Glutamate => N-Acetyl-L-glutamate. Acetyl-CoA + L-Glutamate <=> CoA + N-Acetyl-L-glutamate (R00259, EC 2.3.1.1). Catalysed by glutamate N-acetyltransferase / amino-acid N-acetyltransferase: argJ (C2869_19750); argininosuccinate lyase / amino-acid N-acetyltransferase: C2869_08610; amino-acid N-acetyltransferase: C2869_08615.
(2) N-Acetyl-L-glutamate => N-Acetyl-L-glutamate 5-phosphate. ATP + N-Acetyl-L-glutamate <=> ADP + N-Acetyl-L-glutamate 5-phosphate (R02649, EC 2.7.2.8). Catalysed by acetylglutamate kinase: argB (C2869_08595).
(3) N-Acetyl-L-glutamate 5-phosphate => N-Acetyl-L-glutamate 5-semialdehyde. N-Acetyl-L-glutamate 5-semialdehyde + Orthophosphate + NADP+ <=> N-Acetyl-L-glutamate 5-phosphate + NADPH + H+ (R03443, EC 1.2.1.38). Catalysed by N-acetyl-gamma-glutamyl-phosphate reductase: C2869_08590.
(4) N-Acetyl-L-glutamate 5-semialdehyde => N-Acetylornithine. N-Acetylornithine + 2-Oxoglutarate <=> N-Acetyl-L-glutamate 5-semialdehyde + L-Glutamate (R02283, EC 2.6.1.11). Catalysed by acetylornithine/N-succinyldiaminopimelate aminotransferase: C2869_19105.
(5) N-Acetylornithine => L-Ornithine. N-Acetylornithine + L-Glutamate <=> L-Ornithine + N-Acetyl-L-glutamate (R02282, EC 2.3.1.35). Catalysed by glutamate N-acetyltransferase / amino-acid N-acetyltransferase: argJ.

## Pentose phosphate pathway, non-oxidative phase, fructose-6P => ribose-5P (module M00007, complete in this genome)
(1) D-Fructose 6-phosphate + D-Glyceraldehyde 3-phosphate <=> D-Erythrose 4-phosphate + D-Xylulose 5-phosphate (R01067, EC 2.2.1.1). Catalysed by transketolase: tkt (C2869_18750), tkt (C2869_21785).
(2) D-Erythrose 4-phosphate + D-Fructose 6-phosphate <=> Sedoheptulose 7-phosphate + D-Glyceraldehyde 3-phosphate. Sedoheptulose 7-phosphate + D-Glyceraldehyde 3-phosphate <=> D-Erythrose 4-phosphate + D-Fructose 6-phosphate (R08575, EC 2.2.1.2). Catalysed by transaldolase: tal (C2869_18070).
(3) Sedoheptulose 7-phosphate + D-Glyceraldehyde 3-phosphate <=> D-Ribose 5-phosphate + D-Xylulose 5-phosphate (R01641, EC 2.2.1.1). Catalysed by transketolase: tkt.
(4) D-Xylulose 5-phosphate <=> D-Ribulose 5-phosphate. D-Ribulose 5-phosphate <=> D-Xylulose 5-phosphate (R01529, EC 5.1.3.1). Catalysed by ribulose-phosphate 3-epimerase: rpe (C2869_08685).
(5) D-Ribulose 5-phosphate <=> D-Ribose 5-phosphate. D-Ribose 5-phosphate <=> D-Ribulose 5-phosphate (R01056, EC 5.3.1.6). Catalysed by ribose 5-phosphate isomerase A: C2869_11285.

## Citrate cycle, first carbon oxidation, oxaloacetate => 2-oxoglutarate (module M00010, complete in this genome)
(1) Oxaloacetate + Acetyl-CoA => Citrate. Citrate + CoA <=> Acetyl-CoA + H2O + Oxaloacetate (R00351, EC 2.3.3.1). Catalysed by citrate synthase: gltA (C2869_02265), C2869_13680.
(2) Citrate => Isocitrate. Citrate <=> cis-Aconitate + H2O (R01325, EC 4.2.1.3). Catalysed by aconitate hydratase 2 / 2-methylisocitrate dehydratase: C2869_20910. Then: Isocitrate <=> cis-Aconitate + H2O (R01900, EC 4.2.1.3). Catalysed by aconitate hydratase 2 / 2-methylisocitrate dehydratase: C2869_20910. Alternatively: Citrate <=> Isocitrate (R01324, EC 4.2.1.3). Catalysed by aconitate hydratase 2 / 2-methylisocitrate dehydratase: C2869_20910.
(3) Isocitrate => 2-Oxoglutarate. Isocitrate + NADP+ <=> Oxalosuccinate + NADPH + H+ (R01899, EC 1.1.1.42). Catalysed by isocitrate dehydrogenase: C2869_00925. Then: Oxalosuccinate <=> 2-Oxoglutarate + CO2 (R00268, EC 1.1.1.42). Catalysed by isocitrate dehydrogenase: C2869_00925. Alternatively: Isocitrate + NADP+ <=> 2-Oxoglutarate + CO2 + NADPH + H+ (R00267, EC 1.1.1.42). Catalysed by isocitrate dehydrogenase: C2869_00925. Alternatively: Isocitrate + NAD+ <=> 2-Oxoglutarate + CO2 + NADH + H+ (R00709, EC 1.1.1.41). Catalysed by isocitrate dehydrogenase (NAD+): C2869_01755.

## Serine biosynthesis, glycerate-3P => serine (module M00020, complete in this genome)
(1) 3-Phospho-D-glycerate <=> 3-Phosphonooxypyruvate. 3-Phospho-D-glycerate + NAD+ <=> 3-Phosphonooxypyruvate + NADH + H+ (R01513, EC 1.1.1.95). Catalysed by D-3-phosphoglycerate dehydrogenase / 2-oxoglutarate reductase: C2869_11280, C2869_14185.
(2) 3-Phosphonooxypyruvate <=> O-Phospho-L-serine. O-Phospho-L-serine + 2-Oxoglutarate <=> 3-Phosphonooxypyruvate + L-Glutamate (R04173, EC 2.6.1.52). Catalysed by phosphoserine aminotransferase: C2869_05615, C2869_14180.
(3) O-Phospho-L-serine => L-Serine. O-Phospho-L-serine + H2O <=> L-Serine + Orthophosphate (R00582, EC 3.1.3.3). Catalysed by phosphoserine phosphatase: serB (C2869_07170).

## Proline biosynthesis, glutamate => proline (module M00015, complete in this genome)
(1) L-Glutamate => L-Glutamyl 5-phosphate. ATP + L-Glutamate <=> ADP + L-Glutamyl 5-phosphate (R00239, EC 2.7.2.11). Catalysed by glutamate 5-kinase: proB (C2869_09460).
(2) L-Glutamyl 5-phosphate => L-Glutamate 5-semialdehyde. L-Glutamate 5-semialdehyde + Orthophosphate + NADP+ <=> L-Glutamyl 5-phosphate + NADPH + H+ (R03313, EC 1.2.1.41). Catalysed by glutamate-5-semialdehyde dehydrogenase: C2869_09465.
(3) L-Glutamate 5-semialdehyde => (S)-1-Pyrroline-5-carboxylate. L-Glutamate 5-semialdehyde <=> (S)-1-Pyrroline-5-carboxylate + H2O (R03314). Non-enzymatic.
(4) (S)-1-Pyrroline-5-carboxylate => L-Proline. L-Proline + NADP+ <=> (S)-1-Pyrroline-5-carboxylate + NADPH + H+ (R01251, EC 1.5.1.2). Catalysed by pyrroline-5-carboxylate reductase: C2869_14020.

## Arginine biosynthesis, ornithine => arginine (module M00844, complete in this genome)
(1) Carbamoyl phosphate + L-Ornithine => L-Citrulline. Carbamoyl phosphate + L-Ornithine <=> Orthophosphate + L-Citrulline (R01398, EC 2.1.3.3). Catalysed by ornithine carbamoyltransferase: C2869_08600.
(2) L-Citrulline + L-Aspartate => N-(L-Arginino)succinate. ATP + L-Citrulline + L-Aspartate <=> AMP + Diphosphate + N-(L-Arginino)succinate (R01954, EC 6.3.4.5). Catalysed by argininosuccinate synthase: C2869_08605.
(3) N-(L-Arginino)succinate => L-Arginine + Fumarate. N-(L-Arginino)succinate <=> Fumarate + L-Arginine (R01086, EC 4.3.2.1). Catalysed by argininosuccinate lyase / amino-acid N-acetyltransferase: C2869_08610.

## Cysteine biosynthesis, serine => cysteine (module M00021, complete in this genome)
(1) L-Serine => O-Acetyl-L-serine. L-Serine + Acetyl-CoA <=> O-Acetyl-L-serine + CoA (R00586, EC 2.3.1.30). Catalysed by serine O-acetyltransferase: cysE (C2869_13970).
(2) O-Acetyl-L-serine + Hydrogen sulfide => L-Cysteine. O-Acetyl-L-serine + Hydrogen sulfide <=> L-Cysteine + Acetate (R00897, EC 2.5.1.47). Catalysed by cysteine synthase: cysK (C2869_05545).

## Phenylalanine biosynthesis, chorismate => phenylpyruvate => phenylalanine (module M00024, partly present)
(1) Chorismate <=> Prephenate (R01715, EC 5.4.99.5). Catalysed by chorismate mutase / prephenate dehydratase: C2869_00355; chorismate mutase / prephenate dehydrogenase: C2869_00350.
(2) Prephenate => Phenylpyruvate. Prephenate <=> Phenylpyruvate + H2O + CO2 (R01373, EC 4.2.1.51). Catalysed by chorismate mutase / prephenate dehydratase: C2869_00355.
(3) Phenylpyruvate => L-Phenylalanine. L-Phenylalanine + 2-Oxoglutarate <=> Phenylpyruvate + L-Glutamate (R00694, EC 2.6.1.1, 2.6.1.9). Catalysed by aspartate aminotransferase: C2869_12465; histidinol-phosphate aminotransferase: C2869_14385.

## Tyrosine biosynthesis, chorismate => HPP => tyrosine (module M00025, partly present)
(1) Chorismate => Prephenate. Reaction R01715 (C2869_00355, C2869_00350), as in step 1 of module M00024.
(2) Prephenate => 3-(4-Hydroxyphenyl)pyruvate. Prephenate + NAD+ <=> 3-(4-Hydroxyphenyl)pyruvate + CO2 + NADH + H+ (R01728, EC 1.3.1.12). Catalysed by chorismate mutase / prephenate dehydrogenase: C2869_00350.
(3) 3-(4-Hydroxyphenyl)pyruvate => L-Tyrosine. L-Tyrosine + 2-Oxoglutarate <=> 3-(4-Hydroxyphenyl)pyruvate + L-Glutamate (R00734, EC 2.6.1.1, 2.6.1.9). Catalysed by aspartate aminotransferase: C2869_12465; histidinol-phosphate aminotransferase: C2869_14385.

## Isoleucine biosynthesis, pyruvate => 2-oxobutanoate (module M00535, partly present)
(1) Pyruvate => (R)-2-Methylmalate. Reaction R07399. No gene is listed for this step.
(2) (R)-2-Methylmalate => 2-Methylmaleate. (R)-2-Methylmalate <=> 2-Methylmaleate + H2O (R03896, EC 4.2.1.35). Catalysed by 3-isopropylmalate/(R)-2-methylmalate dehydratase large subunit: leuC (C2869_18650); 3-isopropylmalate/(R)-2-methylmalate dehydratase small subunit: leuD (C2869_18655).
(3) 2-Methylmaleate => D-erythro-3-Methylmalate. 2-Methylmaleate + H2O <=> D-erythro-3-Methylmalate (R03898, EC 4.2.1.35). Catalysed by 3-isopropylmalate/(R)-2-methylmalate dehydratase large subunit: leuC; 3-isopropylmalate/(R)-2-methylmalate dehydratase small subunit: leuD.
(4) D-erythro-3-Methylmalate => 2-Oxobutanoate. 2-Oxobutanoate + CO2 + NADH + H+ <=> D-erythro-3-Methylmalate + NAD+ (R00994, EC 1.1.1.85). Catalysed by 3-isopropylmalate dehydrogenase: C2869_05150, leuB (C2869_18645).

## Formaldehyde assimilation, ribulose monophosphate pathway (module M00345, partly present)
(1) D-Ribulose 5-phosphate + Formaldehyde <=> D-arabino-Hex-3-ulose 6-phosphate. Reaction R05338. No gene is listed for this step.
(2) D-arabino-Hex-3-ulose 6-phosphate <=> D-Fructose 6-phosphate. Reaction R05339. No gene is listed for this step.
(3) D-Fructose 6-phosphate <=> D-Fructose 1,6-bisphosphate. ATP + D-Fructose 6-phosphate <=> ADP + D-Fructose 1,6-bisphosphate (R00756, EC 2.7.1.11). Catalysed by 6-phosphofructokinase 1: C2869_13270.
(4) D-Fructose 1,6-bisphosphate <=> D-Glyceraldehyde 3-phosphate. D-Fructose 1,6-bisphosphate <=> Glycerone phosphate + D-Glyceraldehyde 3-phosphate (R01068, EC 4.1.2.13). Catalysed by fructose-bisphosphate aldolase, class II: C2869_02760, C2869_03855.

## Further reactions
  L-Threonine => 2-Oxobutanoate. L-Threonine <=> 2-Oxobutanoate + Ammonia (R00996, EC 4.3.1.19). Catalysed by threonine dehydratase: ilvA (C2869_21550).
  L-Methionine => S-Adenosyl-L-methionine. Orthophosphate + Diphosphate + S-Adenosyl-L-methionine <=> ATP + L-Methionine + H2O (R00177, EC 2.5.1.6). Catalysed by S-adenosylmethionine synthetase: C2869_10670.
  S-Adenosyl-L-homocysteine => S-Ribosyl-L-homocysteine. S-Adenosyl-L-homocysteine + H2O <=> S-Ribosyl-L-homocysteine + Adenine (R00194, EC 3.2.2.9). Catalysed by adenosylhomocysteine nucleosidase: C2869_19160.
  O-Phospho-L-homoserine => L-Threonine. O-Phospho-L-homoserine + H2O <=> L-Threonine + Orthophosphate (R01466, EC 4.2.3.1). Catalysed by threonine synthase: C2869_12590.
  L-Arogenate => L-Phenylalanine. L-Arogenate <=> L-Phenylalanine + H2O + CO2 (R00691, EC 4.2.1.51). Catalysed by chorismate mutase / prephenate dehydratase: C2869_00355.
  D-Ribose 5-phosphate => 5-Phospho-alpha-D-ribose 1-diphosphate. ATP + D-Ribose 5-phosphate <=> AMP + 5-Phospho-alpha-D-ribose 1-diphosphate (R01049, EC 2.7.6.1). Catalysed by ribose-phosphate pyrophosphokinase: C2869_15210.
  L-Aspartate 4-semialdehyde => L-2,4-Diaminobutanoate. L-Glutamate + L-Aspartate 4-semialdehyde <=> 2-Oxoglutarate + L-2,4-Diaminobutanoate (R06977, EC 2.6.1.76). Catalysed by diaminobutyrate-2-oxoglutarate transaminase: ectB (C2869_01080), ectB (C2869_04250).
  3-Methyl-2-oxobutanoic acid => alpha-Isopropylmalate. alpha-Isopropylmalate + CoA <=> Acetyl-CoA + 3-Methyl-2-oxobutanoic acid + H2O (R01213, EC 2.3.3.13). Catalysed by 2-isopropylmalate synthase: C2869_18640.
  alpha-Isopropylmalate => (2R,3S)-3-Isopropylmalate. (2R,3S)-3-Isopropylmalate <=> alpha-Isopropylmalate (R10170, EC 4.2.1.33). Catalysed by 3-isopropylmalate/(R)-2-methylmalate dehydratase large subunit: leuC; 3-isopropylmalate/(R)-2-methylmalate dehydratase small subunit: leuD.
  (2R,3S)-3-Isopropylmalate => 4-Methyl-2-oxopentanoate. (2R,3S)-3-Isopropylmalate + NAD+ <=> 4-Methyl-2-oxopentanoate + CO2 + NADH + H+ (R10052, EC 1.1.1.85). Catalysed by 3-isopropylmalate dehydrogenase: C2869_05150, leuB.
  L-Aspartate <=> Oxaloacetate. L-Aspartate + 2-Oxoglutarate <=> Oxaloacetate + L-Glutamate (R00355, EC 2.6.1.1). Catalysed by aspartate aminotransferase: C2869_12465.
  L-Aspartate => L-Asparagine. ATP + L-Aspartate + L-Glutamine + H2O <=> AMP + Diphosphate + L-Asparagine + L-Glutamate (R00578, EC 6.3.5.4). Catalysed by asparagine synthase (glutamine-hydrolysing): asnB (C2869_11130), asnB (C2869_13690), asnB (C2869_15645).
  L-Glutamate => L-Glutamine. ATP + L-Glutamate + Ammonia <=> ADP + Orthophosphate + L-Glutamine (R00253, EC 6.3.1.2). Catalysed by glutamine synthetase: glnA (C2869_08880).
  L-Glutamine => L-Glutamate. 2 L-Glutamate + NADP+ <=> L-Glutamine + 2-Oxoglutarate + NADPH + H+ (R00114, EC 1.4.1.13). Catalysed by glutamate synthase (NADPH) large chain: C2869_19460; glutamate synthase (NADPH) small chain: C2869_19465.
  L-Threonine <=> Glycine. L-Threonine <=> Glycine + Acetaldehyde (R00751, EC 4.1.2.48). Catalysed by threonine aldolase: C2869_04225.
  Glycine <=> L-Serine. 5,10-Methylenetetrahydrofolate + Glycine + H2O <=> Tetrahydrofolate + L-Serine (R00945, EC 2.1.2.1). Catalysed by glycine hydroxymethyltransferase: glyA (C2869_00290).
  L-Serine => Pyruvate. L-Serine <=> Pyruvate + Ammonia (R00220, EC 4.3.1.19). Catalysed by threonine dehydratase: ilvA.
  2-Oxoglutarate <=> L-Glutamate. L-Alanine + 2-Oxoglutarate <=> Pyruvate + L-Glutamate (R00258, EC 2.6.1.2). Catalysed by alanine-synthesizing transaminase: C2869_02805.
  (S)-1-Pyrroline-5-carboxylate => L-Proline. L-Proline + NAD+ <=> (S)-1-Pyrroline-5-carboxylate + NADH + H+ (R01248, EC 1.5.1.2). Catalysed by pyrroline-5-carboxylate reductase: C2869_14020.
  O-Phospho-L-serine => L-Cysteine. O-Phospho-L-serine + Hydrogen sulfide <=> L-Cysteine + Orthophosphate (R07274, EC 2.5.1.47). Catalysed by cysteine synthase: cysK.
  L-Phenylalanine => L-Tyrosine. Tetrahydrobiopterin + L-Phenylalanine + Oxygen <=> Dihydrobiopterin + L-Tyrosine + H2O (R01795, EC 1.14.16.1). Catalysed by phenylalanine-4-hydroxylase: C2869_12425.
  L-Histidinol => L-Histidine. L-Histidinol + 2 NAD+ + H2O <=> L-Histidine + 2 NADH + 2 H+ (R01158, EC 1.1.1.23). Catalysed by histidinol dehydrogenase: hisD.
  L-Leucine <=> 4-Methyl-2-oxopentanoate. L-Leucine + 2-Oxoglutarate <=> 4-Methyl-2-oxopentanoate + L-Glutamate (R01090, EC 2.6.1.42). Catalysed by branched-chain amino acid aminotransferase: C2869_21560.

## Modules complete in this genome
  Valine/isoleucine biosynthesis, pyruvate => valine / 2-oxobutanoate => isoleucine (M00019)
  Serine biosynthesis, glycerate-3P => serine (M00020)
  Cysteine biosynthesis, serine => cysteine (M00021)
  Shikimate pathway, phosphoenolpyruvate + erythrose-4P => chorismate (M00022)
  Tryptophan biosynthesis, chorismate => tryptophan (M00023)
  Histidine biosynthesis, PRPP => histidine (M00026)
  Ornithine biosynthesis, glutamate => ornithine (M00028)
  Ectoine biosynthesis, aspartate => ectoine (M00033)
  Citrate cycle, first carbon oxidation, oxaloacetate => 2-oxoglutarate (M00010)
  Glycolysis, core module involving three-carbon compounds (M00002)
  PRPP biosynthesis, ribose-5P => PRPP (M00005)
  Pentose phosphate pathway, non-oxidative phase, fructose-6P => ribose-5P (M00007)
  Proline biosynthesis, glutamate => proline (M00015)
  Lysine biosynthesis, succinyl-DAP pathway, aspartate => lysine (M00016)
  Methionine biosynthesis, aspartate => homoserine => methionine (M00017)
  Threonine biosynthesis, aspartate => homoserine => threonine (M00018)
  Isoleucine biosynthesis, threonine => 2-oxobutanoate => isoleucine (M00570)
  Leucine biosynthesis, 2-oxoisovalerate => 2-oxoisocaproate (M00432)
  Arginine biosynthesis, ornithine => arginine (M00844)
